Lactobacillus rhamnosus strain Lr140 (Tjmoutinho/Lactobacillus), a genome-scale metabolic model of Lacticaseibacillus rhamnosus: subsystems with one or two reactions
The model file names no subsystems; reactions are grouped by the subsystem or pathway that their identifiers have in BiGG, VMH, KEGG or MetaCyc, so a group may be only a fragment of its pathway.

Limonene and pinene degradation
- H2O + NAD + trans-2-Methyl-5-isopropylhexa-2,5-dienal <-> NADH + 2 H+ + trans-2-Methyl-5-isopropylhexa-2,5-dienoic acid in the cytosol. trans-2-Methyl-5-isopropylhexa-2,5-dienal dehydrogenase (EC 1.2.1.-), encoded by 47715__SBML_DOT\SBML_DOT__peg_._3250.
- H2O + NAD + cis-2-Methyl-5-isopropylhexa-2,5-dienal <-> NADH + 2 H+ + cis-2-Methyl-5-isopropylhexa-2,5-dienoic acid in the cytosol. cis-2-Methyl-5-isopropylhexa-2,5-dienal dehydrogenase (EC 1.2.1.-), encoded by 47715__SBML_DOT\SBML_DOT__peg_._3250.

S-adenosyl-L-methionine cycle I
- S-Ribosylhomocysteine -> Homocysteine + 4-5-dihydroxy-2-3-pentanedione in the cytosol. S-ribosylhomocysteine lyase (EC 4.4.1.21), encoded by 47715__SBML_DOT\SBML_DOT__peg_._1922.

superpathway of purines degradation in plants
- H2O + H+ + Guanosine <-> NH3 + Xanthosine in the cytosol. Guanosine aminohydrolase (EC 3.5.4.15), encoded by 47715__SBML_DOT\SBML_DOT__peg_._372.

glycerol-3-phosphate to cytochrome bo oxidase electron transfer
- Glycerol-3-phosphate + Ubiquinone-8 -> Glycerone-phosphate + Ubiquinol-8 in the cytosol. sn-glycerol 3-phosphate:ubiquinone-8 oxidoreductase (EC 1.1.5.3, 1.1.99.5), encoded by 47715__SBML_DOT\SBML_DOT__peg_._3275 or 47715__SBML_DOT\SBML_DOT__peg_._3276 or 47715__SBML_DOT\SBML_DOT__peg_._3277.
- Glycerol-3-phosphate + 2-Demethylmenaquinone 8 <-> Glycerone-phosphate + 2-Demethylmenaquinol 8 in the cytosol. anaerobic glycerol-3-phosphate dehydrogenase (EC 1.1.5.3, 1.1.99.5), encoded by 47715__SBML_DOT\SBML_DOT__peg_._3275 or 47715__SBML_DOT\SBML_DOT__peg_._3276 or 47715__SBML_DOT\SBML_DOT__peg_._3277.

superpathway of (Kdo)2-lipid A biosynthesis
- D-Arabinose5-phosphate <-> D-Ribulose5-phosphate in the cytosol. D-arabinose-5-phosphate aldose-ketose-isomerase (EC 5.3.1.13), encoded by 47715__SBML_DOT\SBML_DOT__peg_._3207.

(aminomethyl)phosphonate degradation
- H2O + PPi -> 2 Phosphate + H+ in the cytosol. diphosphate phosphohydrolase (EC 3.6.1.1), encoded by 47715__SBML_DOT\SBML_DOT__peg_._1830.

beta-Alanine metabolism
- H2O + N-Acetyl-beta-alanine <-> Acetate + beta-Alanine in the cytosol. N-Acetyl-beta-alanine amidohydrolase (EC 3.5.1.21), encoded by 47715__SBML_DOT\SBML_DOT__peg_._201 or 47715__SBML_DOT\SBML_DOT__peg_._711.
- beta-Alanyl-CoA <-> NH3 + Acrylyl-CoA in the cytosol. beta-alanyl-CoA ammonia-lyase (acryloyl-CoA-forming) (EC 4.3.1.6), encoded by 47715__SBML_DOT\SBML_DOT__peg_._403.

Phosphonate and phosphinate metabolism
- CTP + Ciliatine <-> PPi + H+ + CMPciliatine in the cytosol. CTP:ethanolamine-phosphate cytidylyltransferase (EC 2.7.7.14), encoded by 47715__SBML_DOT\SBML_DOT__peg_._2334 or 47715__SBML_DOT\SBML_DOT__peg_._80.

2-deoxy-D-glucose 6-phosphate degradation
- NAD + 2-Deoxy-D-gluconate <-> NADH + H+ + 3-Dehydro-2-deoxy-D-gluconate in the cytosol. 2-deoxy-D-gluconate 3-dehydrogenase (EC 1.1.1.125), encoded by 47715__SBML_DOT\SBML_DOT__peg_._2199 or 47715__SBML_DOT\SBML_DOT__peg_._3209.

pyruvate fermentation to opines
- H2O + NAD + beta-Alanopine <-> NADH + Pyruvate + H+ + beta-Alanine in the cytosol. N-(D-1-carboxyethyl)-beta-alanine:NAD+ oxidoreductase (beta-alanine-forming) (EC 1.5.1.26), encoded by 47715__SBML_DOT\SBML_DOT__peg_._1702.

Fatty Acid Degradation
- 2 Acetyl-CoA <-> CoA + Acetoacetyl-CoA in the cytosol. Acetyl-CoA:acetyl-CoA C-acetyltransferase (EC 2.3.1.9), encoded by 47715__SBML_DOT\SBML_DOT__peg_._2393 or 47715__SBML_DOT\SBML_DOT__peg_._2393.
- NAD + 1-Alcohol <-> NADH + H+ + RCHO in the cytosol. primary_alcohol:NAD+ oxidoreductase (EC 1.1.1.1, 1.1.1.71), encoded by 47715__SBML_DOT\SBML_DOT__peg_._250 or 47715__SBML_DOT\SBML_DOT__peg_._2570 or 47715__SBML_DOT\SBML_DOT__peg_._3618.

Steroid biosynthesis
- S-Adenosyl-L-methionine + Cycloartenol <-> S-Adenosyl-homocysteine + H+ + 24-Methylenecycloartanol in the cytosol. rxn07312 (EC 2.1.1.41), encoded by 47715__SBML_DOT\SBML_DOT__peg_._1494.
- S-Adenosyl-L-methionine + Zymosterol <-> S-Adenosyl-homocysteine + H+ + Fecosterol in the cytosol. S-Adenosyl-L-methionine:zymosterol C-methyltransferase (EC 2.1.1.41), encoded by 47715__SBML_DOT\SBML_DOT__peg_._1494.

fructan biosynthesis
- 2 Sucrose <-> D-Glucose + 1F-beta-D-Fructosylsucrose in the cytosol. sucrose:sucrose 1'-beta-D-fructosyltransferase (EC 2.4.1.99), encoded by 47715__SBML_DOT\SBML_DOT__peg_._3219 or 47715__SBML_DOT\SBML_DOT__peg_._3596 or 47715__SBML_DOT\SBML_DOT__peg_._427.

glycerol degradation I
- Glycerol [cytosol] <-> Glycerol [extracellular]. glycerol transport in/out via diffusion reversible, encoded by 47715__SBML_DOT\SBML_DOT__peg_._3278 or 47715__SBML_DOT\SBML_DOT__peg_._3624.

citrate lyase activation
- ATP + Dephospho-CoA <-> Adenine + 2'-(5''-triphosphoribosyl)-3'-dephospho-CoA in the cytosol. ATP:3'-dephospho-CoA 5-triphosphoribosyltransferase (EC 2.4.2.52, 2.7.8.25), encoded by 47715__SBML_DOT\SBML_DOT__peg_._3610.

Clavulanic acid biosynthesis
- L-Arginine + Glyceraldehyde3-phosphate <-> Phosphate + H+ + L-N2-(2-Carboxyethyl)arginine in the cytosol. rxn03762 (EC 2.5.1.66), encoded by 47715__SBML_DOT\SBML_DOT__peg_._3381.

Aminobenzoate degradation
- H2O + Benzamide -> NH3 + Benzoate in the cytosol. Acylamide aminohydrolase (EC 3.5.1.4), encoded by 47715__SBML_DOT\SBML_DOT__peg_._1498.

Synthesis and degradation of ketone bodies
- H2O + Acetyl-CoA + Acetoacetyl-CoA -> CoA + H+ + HMG-CoA in the cytosol. acetyl-CoA:acetoacetyl-CoA C-acetyltransferase (thioester-hydrolysing, carboxymethyl-forming) (EC 2.3.3.10, 4.1.3.5), encoded by 47715__SBML_DOT\SBML_DOT__peg_._412 or 47715__SBML_DOT\SBML_DOT__peg_._413.

Arachidonic acid metabolism
- 2 GSH + 15(S)-HPETE <-> H2O + Oxidized glutathione + 15(S)-HETE in the cytosol. Glutathione: 15-HPETE oxidoreductase (EC 1.11.1.9), encoded by 47715__SBML_DOT\SBML_DOT__peg_._1692.
- 2 GSH + 5(S)-HPETE <-> H2O + Oxidized glutathione + 5-HETE in the cytosol. Glutathione: 5-HPETE oxidoreductase (EC 1.11.1.9), encoded by 47715__SBML_DOT\SBML_DOT__peg_._1692.

Ether lipid metabolism
- CMP + 2 H+ + Plasmenylethanolamine <-> CDPethanolamine + 1-Alkenyl-2-acylglycerol in the cytosol. rxn07261 (EC 2.7.8.1), encoded by 47715__SBML_DOT\SBML_DOT__peg_._1364.
- CDPethanolamine + 1-Alkyl-2-acylglycerol <-> CMP + 2 H+ + 1-Alkyl-2-acylglycerophosphoethanolamine in the cytosol. CDPethanolamine:1-alkyl-2-acylglycerol ethanolaminephosphotransferase (EC 2.7.8.1), encoded by 47715__SBML_DOT\SBML_DOT__peg_._1364.

Lipoic acid metabolism
- ATP + Lipoate <-> PPi + Lipoyl-AMP in the cytosol. ATP:lipoate adenylyltransferase (EC 2.7.7.63), encoded by 47715__SBML_DOT\SBML_DOT__peg_._3080 or 47715__SBML_DOT\SBML_DOT__peg_._3083.

succinoglycan biosynthesis
- UDP-galactose + Undecaprenylphosphate <-> UMP + alpha-D-Galactosyl-diphosphoundecaprenol in the cytosol. UDP galactose:undecaprenyl-phosphate galactose phosphotransferase (EC 2.7.8.6), encoded by 47715__SBML_DOT\SBML_DOT__peg_._2447.

Selenocompound metabolism
- H+ + Selenophosphate + L-Seryl-tRNA(Sec) <-> Phosphate + L-Selenocysteinyl-tRNA(Sec) in the cytosol. selenophosphate:L-seryl-tRNASec selenium transferase (EC 2.9.1.1), encoded by 47715__SBML_DOT\SBML_DOT__peg_._1157 or 47715__SBML_DOT\SBML_DOT__peg_._1458.

Ascorbate and aldarate metabolism
- H2O + L-Ascorbate 6-phosphate -> 3-keto-L-gulonate-6-phosphate in the cytosol. L-ascorbate 6-phosphate lactonase (EC 3.1.1.-), encoded by 47715__SBML_DOT\SBML_DOT__peg_._1865 or 47715__SBML_DOT\SBML_DOT__peg_._220.
- Phosphate + H+ + GDP-L-galactose <-> GDP + L-Galactose 1-phosphate in the cytosol. rxn07493 (EC 2.7.7.-, 2.7.7.69), encoded by 47715__SBML_DOT\SBML_DOT__peg_._2634.

Polycyclic aromatic hydrocarbon degradation
- H2O + NAD + 1-Hydroxy-2-naphthaldehyde <-> NADH + 2 H+ + 1-Hydroxy-2-naphthoate in the cytosol. rxn03921 (EC 1.2.1.-), encoded by 47715__SBML_DOT\SBML_DOT__peg_._3250.
- H2O + NAD + o-Formylbenzoic acid <-> NADH + 2 H+ + Phthalate in the cytosol. 2-formylbenzoate:NAD+ oxidoreductase (EC 1.2.1.78), encoded by 47715__SBML_DOT\SBML_DOT__peg_._3250.

Lysine degradation
- 2-Oxo-6-aminocaproate -> H2O + H+ + delta1-Piperideine-2-carboxylate in the cytosol. 6-Amino-2-oxohexanoate cyclation, no gene assigned.
- H2O + NADP + Lysopine <-> NADPH + Pyruvate + L-Lysine + H+ in the cytosol. N2-(D-1-carboxylethyl)-L-lysine:NADP+ oxidoreductase (L-lysine-forming) (EC 1.5.1.16), encoded by 47715__SBML_DOT\SBML_DOT__peg_._200 or 47715__SBML_DOT\SBML_DOT__peg_._3318.

Flavone and flavonol biosynthesis
- S-Adenosyl-L-methionine + Apigenin <-> S-Adenosyl-homocysteine + H+ + Acacetin in the cytosol. S-Adenosyl-L-methionine:5,7,4'-trihydroxyflavone 4'-O-methyltransferase (EC 2.1.1.75), encoded by 47715__SBML_DOT\SBML_DOT__peg_._3448.

rubber biosynthesis
- Isopentenyldiphosphate + Farnesyldiphosphate -> PPi + H+ + trans,trans,cis-Geranylgeranyl diphosphate in the cytosol. Farnesyl diphosphate:Isopentenyl diphosphate farnesyl cistransferase (EC 2.5.1.-), encoded by 47715__SBML_DOT\SBML_DOT__peg_._2772 or 47715__SBML_DOT\SBML_DOT__peg_._2773.

Nitrogen metabolism
- H2O + NADP + Nitrite <-> NADPH + H+ + Nitrate in the cytosol. nitrite:NADP+ oxidoreductase (EC 1.7.1.2, 1.7.1.3), encoded by 47715__SBML_DOT\SBML_DOT__peg_._950.

sophoraflavanone G biosynthesis
- DMAPP + Leachianone G <-> PPi + H+ + Sophoraflavanone G in the cytosol. dimethylallyl-diphosphate:leachianone-G 2''-dimethylallyltransferase (EC 2.5.1.71), encoded by 47715__SBML_DOT\SBML_DOT__peg_._1292 or 47715__SBML_DOT\SBML_DOT__peg_._1293.

glycerol degradation V
- Phosphoenolpyruvate + Glycerone <-> Pyruvate + Glycerone-phosphate in the cytosol. Phosphoenolpyruvate:glycerone phosphotransferase (EC 2.7.1.121), encoded by 47715__SBML_DOT\SBML_DOT__peg_._2361 or 47715__SBML_DOT\SBML_DOT__peg_._2361 or 47715__SBML_DOT\SBML_DOT__peg_._776 or 47715__SBML_DOT\SBML_DOT__peg_._777.

heterolactic fermentation
- NAD + 6-Phospho-D-gluconate <-> NADH + CO2 + D-Ribulose5-phosphate in the cytosol. rxn11040 (EC 1.1.1.343, 1.1.1.44), encoded by 47715__SBML_DOT\SBML_DOT__peg_._725 or 47715__SBML_DOT\SBML_DOT__peg_._726 or 47715__SBML_DOT\SBML_DOT__peg_._836 or 47715__SBML_DOT\SBML_DOT__peg_._837.

ATP biosynthesis
- ADP [cytosol] + Phosphate [cytosol] + 4 H+ [extracellular] <-> H2O [cytosol] + ATP [cytosol] + 3 H+ [cytosol]. F(1)-ATPase (EC 3.6.3.14, 7.1.2.2), encoded by (47715__SBML_DOT\SBML_DOT__peg_._1187 or 47715__SBML_DOT\SBML_DOT__peg_._2236) and (47715__SBML_DOT\SBML_DOT__peg_._1976 or 47715__SBML_DOT\SBML_DOT__peg_._2558) and (47715__SBML_DOT\SBML_DOT__peg_._2559 or 47715__SBML_DOT\SBML_DOT__peg_._3690) and (47715__SBML_DOT\SBML_DOT__peg_._2937 or 47715__SBML_DOT\SBML_DOT__peg_._2938) and 47715__SBML_DOT\SBML_DOT__peg_._1186.

D-Alanine metabolism
- L-Alanine <-> D-Alanine in the cytosol. alanine racemase (EC 5.1.1.1), encoded by 47715__SBML_DOT\SBML_DOT__peg_._1917 or (47715__SBML_DOT\SBML_DOT__peg_._2094 or 47715__SBML_DOT\SBML_DOT__peg_._3764).
- ATP + 2 D-Alanine -> ADP + Phosphate + H+ + Ala-Ala in the cytosol. D-AlanineD-Alanine ligase (ADP-forming) (EC 6.3.2.4), no gene assigned.

Lipopolysaccharide biosynthesis
- CTP + KDO -> PPi + H+ + CMP-KDO in the cytosol. CTP:3-deoxy-D-manno-octulosonate cytidylyltransferase (EC 2.7.7.38), encoded by 47715__SBML_DOT\SBML_DOT__peg_._2774.

superpathway of methylglyoxal degradation
- D-Lactate + Ubiquinone-8 -> Pyruvate + Ubiquinol-8 in the cytosol. D-lactate dehydrogenase (EC 1.1.-.-, 1.1.2.4, 1.1.5.-), encoded by 47715__SBML_DOT\SBML_DOT__peg_._181 or 47715__SBML_DOT\SBML_DOT__peg_._2836 or 47715__SBML_DOT\SBML_DOT__peg_._3744.

aerobic respiration I (cytochrome c)
- NADH + H+ + Ubiquinone-8 -> NAD + Ubiquinol-8 in the cytosol. dihydronicotinamide adenine dinucleotide-coenzyme Q reductase (EC 1.6.5.2, 1.6.5.3, 1.6.5.9), encoded by 47715__SBML_DOT\SBML_DOT__peg_._3842.

dibenzothiophene desulfurization
- H2O + 2'-Hydroxybiphenyl-2-sulfinate <-> Sulfite + 2-Biphenylol in the cytosol. 2'-hydroxybiphenyl-2-sulfinate sulfohydrolase (EC 3.13.1.3), encoded by 47715__SBML_DOT\SBML_DOT__peg_._127 or 47715__SBML_DOT\SBML_DOT__peg_._1427 or 47715__SBML_DOT\SBML_DOT__peg_._3529 or 47715__SBML_DOT\SBML_DOT__peg_._3530.

lactose degradation II
- H2O + 3-Ketolactose <-> beta-D-Glucose + 3-Keto-beta-D-galactose in the cytosol. 3-Ketolactose galactohydrolase (EC 3.2.1.23), encoded by 47715__SBML_DOT\SBML_DOT__peg_._710 or 47715__SBML_DOT\SBML_DOT__peg_._947.

Carotenoid biosynthesis
- Violaxanthin <-> Neoxanthin in the cytosol. violaxanthin-neoxanthin isomerase (epoxide-opening) (EC 5.3.99.9), encoded by 47715__SBML_DOT\SBML_DOT__peg_._2264.
- 9'-cis-Neoxanthin <-> 9-cis-Violaxanthin in the cytosol. violaxanthin-neoxanthin isomerase (epoxide-opening) (EC 5.3.99.9), encoded by 47715__SBML_DOT\SBML_DOT__peg_._2264.

Cyanoamino acid metabolism
- (Z)-Phenylacetaldehyde oxime <-> H2O + Benzyl cyanide in the cytosol. (Z)-phenylacetaldehyde-oxime hydro-lyase (EC 4.99.1.7), encoded by 47715__SBML_DOT\SBML_DOT__peg_._1917.

ophiobolin F biosynthesis
- Isopentenyldiphosphate + Geranylgeranyl diphosphate -> PPi + H+ + pendp in the cytosol. geranylgeranyl-diphosphate:isopentenyl-diphosphate transtransferase (EC 2.5.1.81), encoded by (47715__SBML_DOT\SBML_DOT__peg_._1405 or 47715__SBML_DOT\SBML_DOT__peg_._1512 or 47715__SBML_DOT\SBML_DOT__peg_._2653) or 47715__SBML_DOT\SBML_DOT__peg_._2652.

Metabolism of xenobiotics by cytochrome P450
- NADH + H+ + Chloral hydrate <-> H2O + NAD + Trichloroethanol in the cytosol. Trichloroethanol:NAD+ oxidoreductase (EC 1.1.1.1), encoded by 47715__SBML_DOT\SBML_DOT__peg_._250 or 47715__SBML_DOT\SBML_DOT__peg_._2570 or 47715__SBML_DOT\SBML_DOT__peg_._3618.

Glycosphingolipid biosynthesis - ganglio series
- CMP-N-acetylneuraminate + GM3 <-> CMP + H+ + GD3 in the cytosol. CMP-N-acetylneuraminate:alpha-N-acetylneuraminyl-2,3-beta-D-galactoside alpha-2,8-N-acetylneuraminyltransferase (EC 2.4.99.8), encoded by 47715__SBML_DOT\SBML_DOT__peg_._1639 or 47715__SBML_DOT\SBML_DOT__peg_._3721.
- H2O + GM1 <-> Galactose + GM2 in the cytosol. D-Galactosyl-N-acetyl-D-galactosaminyl-(N-acetylneuraminyl)-D- galactosyl-D-glucosylceramide galactohydrolase (EC 3.2.1.23), encoded by 47715__SBML_DOT\SBML_DOT__peg_._710 or 47715__SBML_DOT\SBML_DOT__peg_._947.

Benzoate degradation
- H+ + 4-Carboxymuconolactone -> CO2 + 3-oxoadipate-enol-lactone in the cytosol. 4-Carboxymuconolactone carboxy-lyase (EC 4.1.1.44), encoded by 47715__SBML_DOT\SBML_DOT__peg_._1527 or 47715__SBML_DOT\SBML_DOT__peg_._1528.
- H2O + NADP + CO2 + Quinol -> NADPH + O2 + 2 H+ + 4-Hydroxybenzoate in the cytosol. 4-hydroxybenzoate,NADPH:oxygen oxidoreductase (1-hydroxylating, decarboxylating) (EC 1.14.13.64), no gene assigned.

long-chain fatty acid activation
- ATP + CoA + ocdca -> PPi + AMP + H+ + strcoa in the cytosol. acyl-coenzyme A ligase (EC 6.2.1.3), encoded by 47715__SBML_DOT\SBML_DOT__peg_._1031 or 47715__SBML_DOT\SBML_DOT__peg_._1909.
- ATP + CoA + Myristic acid -> PPi + AMP + H+ + Myristoyl-CoA in the cytosol. acyl-coenzyme A ligase (EC 6.2.1.3), encoded by 47715__SBML_DOT\SBML_DOT__peg_._1031 or 47715__SBML_DOT\SBML_DOT__peg_._1909.

vicianin bioactivation
- Mandelonitrile + Vicianose <-> H2O + (R)-Vicianin in the cytosol. rxn02604 (EC 3.2.1.119), encoded by 47715__SBML_DOT\SBML_DOT__peg_._104 or 47715__SBML_DOT\SBML_DOT__peg_._105 or 47715__SBML_DOT\SBML_DOT__peg_._1623 or 47715__SBML_DOT\SBML_DOT__peg_._1624 or 47715__SBML_DOT\SBML_DOT__peg_._2269 or 47715__SBML_DOT\SBML_DOT__peg_._793.

L-lysine biosynthesis V
- NADPH + H+ + N2-Acetyl-L-aminoadipyl-delta-phosphate -> NADP + Phosphate + N2-Acetyl-L-aminoadipate semialdehyde in the cytosol. rxn04658 (EC 1.2.1.-), encoded by 47715__SBML_DOT\SBML_DOT__peg_._3250.

superpathway of cytosolic glycolysis (plants), pyruvate dehydrogenase and TCA cycle
- NAD + CoA + 2-Oxoglutarate <-> NADH + CO2 + Succinyl-CoA in the cytosol. 2-Oxoglutarate dehydrogenase complex (EC 1.2.1.M9, 1.2.4.2, 1.8.1.4), encoded by 47715__SBML_DOT\SBML_DOT__peg_._2411 or 47715__SBML_DOT\SBML_DOT__peg_._2412.

Drug metabolism - other enzymes
- PRPP + 5-FU <-> PPi + 5-Fluorouridine monophosphate in the cytosol. 5-fluorouridine monophosphate:diphosphate phospho-alpha-D-ribosyl-transferase (EC 2.4.2.10), encoded by 47715__SBML_DOT\SBML_DOT__peg_._2730.
- H2O + H+ + 5'-Deoxy-5-fluorocytidine <-> NH3 + Doxifluridine in the cytosol. 5'-deoxy-5-fluorocytidine aminohydrolase (EC 3.5.4.5), encoded by 47715__SBML_DOT\SBML_DOT__peg_._490.

Styrene degradation
- H2O + Acrylamide -> NH3 + Acrylate in the cytosol. AMID5 (EC 3.5.1.4), encoded by 47715__SBML_DOT\SBML_DOT__peg_._1498.

C5-Branched dibasic acid metabolism
- CO2 + 2-Oxobutyrate <-> H+ + Methyloxaloacetate in the cytosol. methyloxaloacetate carboxy-lyase (2-oxobutanoate-forming) (EC 4.1.1.3), encoded by 47715__SBML_DOT\SBML_DOT__peg_._2871.

Tyrosine metabolism
- O2 + 2 p-hydroxyphenylpyruvate <-> 2 CO2 + 2 4-Hydroxyphenylacetate in the cytosol. 4-Hydroxyphenylpyruvate:oxygen oxidoreductase (decarboxylating) (EC 1.2.3.13), encoded by 47715__SBML_DOT\SBML_DOT__peg_._176 or 47715__SBML_DOT\SBML_DOT__peg_._3774 or 47715__SBML_DOT\SBML_DOT__peg_._828 or 47715__SBML_DOT\SBML_DOT__peg_._829.
- NAD + 3,4-Dihydroxyphenylethyleneglycol <-> NADH + H+ + 3,4-Dihydroxymandelaldehyde in the cytosol. 3,4-Dihydroxyphenylethyleneglycol:NAD+ oxidoreductase (EC 1.1.1.1), encoded by 47715__SBML_DOT\SBML_DOT__peg_._250 or 47715__SBML_DOT\SBML_DOT__peg_._2570 or 47715__SBML_DOT\SBML_DOT__peg_._3618.

sedoheptulose bisphosphate bypass
- ATP + Sedoheptulose7-phosphate <-> ADP + H+ + Sedoheptulose 1,7-bisphosphate in the cytosol. ATP:Sedoheptulose 7-phosphate 1-phosphotransferase (EC 2.7.1.11), encoded by 47715__SBML_DOT\SBML_DOT__peg_._2046 or 47715__SBML_DOT\SBML_DOT__peg_._2717.

pentose phosphate pathway (oxidative branch) I
- NADP + D-glucose-6-phosphate <-> NADPH + H+ + 6-phospho-D-glucono-1-5-lactone in the cytosol. D-glucose-6-phosphate:NADP+ 1-oxidoreductase (EC 1.1.1.363, 1.1.1.49), encoded by 47715__SBML_DOT\SBML_DOT__peg_._2294 or 47715__SBML_DOT\SBML_DOT__peg_._706.

2'-deoxymugineic acid phytosiderophore biosynthesis
- 3 S-Adenosyl-L-methionine <-> 4 H+ + 3 5-Methylthioadenosine + Nicotianamine in the cytosol. S-adenosyl-L-methionine:S-adenosyl-L-methionine 3-amino-3-carboxypropyltransferase (EC 2.5.1.43), encoded by 47715__SBML_DOT\SBML_DOT__peg_._2945.

superpathway of pentose and pentitol degradation
- D-Arabinonate <-> H2O + 2-Dehydro-3-deoxy-D-xylonate in the cytosol. D-Arabinonate hydro-lyase (EC 4.2.1.5), encoded by 47715__SBML_DOT\SBML_DOT__peg_._1009 or 47715__SBML_DOT\SBML_DOT__peg_._212 or 47715__SBML_DOT\SBML_DOT__peg_._855.

superpathway of chorismate metabolism
- 1-4-Dihydroxy-2-naphthoate + Farnesylfarnesylgeraniol -> CO2 + PPi + 2-Demethylmenaquinol 8 in the cytosol. 1,4-dihydroxy-2-naphthoate octaprenyltransferase (EC 2.5.1.74), no gene assigned.
- S-Adenosyl-L-methionine + 2-Demethylmenaquinol 8 -> S-Adenosyl-homocysteine + H+ + Menaquinol 8 in the cytosol. S-adenosylmethione:2-demthylmenaquinole methyltransferase (menaquinone 8) (EC 2.1.1.163), no gene assigned.

L-isoleucine degradation I
- NAD + CoA + 3MOP -> NADH + CO2 + 2-Methylbutyryl-CoA in the cytosol. (S)-3-methyl-2-oxopentanoate:NAD+ 2-oxidoreductase (CoA-methylbutanoylating) (EC 1.2.1.-, 1.2.1.25), no gene assigned.

poly(ribitol phosphate) wall teichoic acid biosynthesis I (B. subtilis)
- UDP-N-acetyl-D-mannosamine + Undecaprenyl diphospho N-acetyl-glucosamine -> UDP + N-Acetyl-beta-D-mannosaminyl-1,4-N-acetyl-D- glucosaminyldiphosphoundecaprenol in the cytosol. UDP-N-acetyl-D-mannosamine:N-acetyl-beta-D-glucosaminyldiphosphoundecaprenol beta-1,4-N-acetylmannosaminyltransferase (EC 2.4.1.187), no gene assigned.

glycine betaine biosynthesis IV (from glycine)
- S-Adenosyl-homocysteine + H+ + BET -> S-Adenosyl-L-methionine + Dimethylglycine in the cytosol. S-adenosyl-L-methionine:N,N-dimethylglycine N-methyltransferase (EC 2.1.1.-, 2.1.1.157, 2.1.1.161), no gene assigned.
- S-Adenosyl-homocysteine + H+ + Dimethylglycine -> S-Adenosyl-L-methionine + Sarcosine in the cytosol. S-adenosyl-L-methionine:sarcosine N-methyltransferase (EC 2.1.1.-, 2.1.1.156, 2.1.1.157), no gene assigned.

enterobacterial common antigen biosynthesis
- UDP-N-acetylglucosamine + Undecaprenylphosphate -> UMP + Undecaprenyl diphospho N-acetyl-glucosamine in the cytosol. UDP-N-acetyl-D-glucosamine:undecaprenyl-phosphate N-acetyl-D-glucosamine phosphotransferase (EC 2.7.8.33), no gene assigned.

L-leucine degradation I
- NAD + CoA + 4MOP -> NADH + CO2 + Isovaleryl-CoA in the cytosol. 4-methyl-2-oxopentanoate:NAD+ oxidoreductase (CoA-mehtylpropanoylating) (EC 1.2.1.25), no gene assigned.